Reactions with no subsystem in Bifidobacteriaceae bacterium NR044
Subsystem of 2676752.3 (emmamglass/bacterialvaginosis_interactions), a genome-scale metabolic model of Bifidobacteriaceae bacterium NR044. It holds 90 reactions and 39 genes.
Identifiers like rpd:RPD_1153 are KEGG genes, often of other species, which seem to stand in for this genome's matching genes.

1. ATP:adenylylsulfate 3'-phosphotransferase (rxn03372_c), EC 2.7.1.25
   Adenylylselenate + ATP <-> 3'-Phosphoadenylylselenate + ADP + H+  (cytosol)
   Genes: rpd:RPD_1153 or abq:ABAZ39_06030 or gak:X907_0578 or pmob:HG718_01310 or rpe:RPE_1761

2. N-Acetylmuramoyl-Ala amidohydrolase (rxn02875_c), EC 3.5.1.28
   N-Acetylmuramoyl-Ala + H2O <-> N-Acetyl-D-muramoate + L-Alanine  (cytosol)
   Genes: cth:Cthe_0605 or aur:HMPREF9243_1865 or lagl:BEN83_03485

3. aminopeptidase (ala-gln) (rxn30241_c)
   L-ala-L-gln + H2O <-> L-Alanine + L-Glutamine  (cytosol)

4. Protein biosynthesis (protein_rxn)
   0.05 L-Histidine + 0.5 L-Alanine + 0.25 L-Arginine + 0.5 L-Asparagine + 0.5 L-Aspartate + 0.05 L-Cysteine + 0.25 L-Glutamine + 0.5 L-Glutamate + 0.5 Glycine + 0.5 L-Isoleucine + 0.5 L-Leucine + 0.5 L-Lysine + 0.25 L-Methionine + 0.5 L-Phenylalanine + 0.25 L-Proline + 0.5 L-Serine + 0.5 L-Threonine + 0.05 L-Tryptophan + 0.25 L-Tyrosine + 0.5 L-Valine + H2O + 20 ATP -> Protein biosynthesis + 20 ADP + 20 Phosphate  (cytosol)

5. Biomass Reaction (biomass_GmPos)
   0.4 Protein biosynthesis + 0.15 RNA transcription + 0.05 DNA replication + 0.05 Lipid + 0.2 Cell Wall polymer + 0.2 Cofactor Pool + 20 H2O + 20 ATP -> Biomass + 20 ADP + 20 Phosphate  (cytosol)

6. aminopeptidase (ala-leu) (rxn30240_c)
   L-ala-L-leu + H2O <-> L-Alanine + L-Leucine  (cytosol)

7. aminopeptidase (ala-his) (rxn30239_c)
   L-ala-L-his + H2O <-> L-Alanine + L-Histidine  (cytosol)

8. aminopeptidase (met-ala) (rxn30247_c)
   L-met-L-ala + H2O <-> L-Alanine + L-Methionine  (cytosol)

9. para-aminobenzoate synthetase component II (rxn11258_c)
   L-Glutamine + Chorismate -> Pyruvate + L-Glutamate + H+ + ABEE  (cytosol)

10. (S)-2-Acetolactate pyruvate-lyase (carboxylating) (rxn34626_c), EC 2.2.1.6
   2-Hydroxyethyl-ThPP + Pyruvate <-> (2S)-2-hydroxy-2-methyl-3-oxobutanoate + TPP  (cytosol)
   Genes: gva:HMPREF0424_1043

11. (S)-2-Aceto-2-hydroxybutanoate pyruvate-lyase (carboxylating) (rxn31792_c), EC 2.2.1.6
   2-Oxobutyrate + 2-Hydroxyethyl-ThPP <-> 2-Aceto-2-hydroxybutanoate + TPP  (cytosol)
   Genes: gva:HMPREF0424_1043

12. 2-Acetolactate pyruvate-lyase (carboxylating) (rxn33391_c), EC 2.2.1.6
   Pyruvate + 2-Hydroxyethyl-ThPP <-> TPP + ALCTT  (cytosol)
   Genes: gva:HMPREF0424_1043

13. Pyruvate Oxidase (2) (rxn10878_c)
   H2O + 1.5 O2 + Phosphate + Pyruvate + H+ <-> CO2 + 2 H2O2 + Acetylphosphate  (cytosol)

14. Cofactor Pool (cofactor_rxn)
   0.005 ABEE + 0.005 Mn2+ + 0.005 Na+ + 0.005 Ca2+ + 0.005 Fe2+ + 0.005 K+ + 0.005 BIOT + 0.005 PAN + 0.005 Pyridoxol + 0.005 Folate + 0.005 Nicotinamide + 0.005 Riboflavin + 0.005 Thiamin + 0.005 Co2+ + 0.005 Mg + 0.005 Cl- + 0.005 Acetyl-CoA + 0.0005 CoA + 0.0005 FAD + 0.005 NAD + 0.005 NADH + 0.005 NADP + 0.005 NADPH + 0.005 ATP + 0.005 ADP + 0.5 Phosphate + 0.005 PPi + 0.005 GTP + 0.005 GDP -> Cofactor Pool  (cytosol)

15. dTDPglucose 4-epimerase (rxn32605_c), EC 5.1.3.2
   dTDPglucose <-> dTDP-galactose  (cytosol)
   Genes: gva:HMPREF0424_1119

16. ATP:N-acetyl-D-glucosamine 1-phosphotransferase (rxn15882_c), EC 2.7.1.162
   N-Acetyl-beta-D-glucosamine + ATP <-> 2-acetamido-2-deoxy-1-O-phosphonato-alpha-D-glucopyranose + ADP + H+  (cytosol)
   Genes: mro:MROS_1678

17. O3-Acetyl-L-serine acetate-lyase (adding hydrogen sulfide) (rxn33241_c), EC 2.5.1.47, 2.5.1.49
   H2S2O3 + O-Acetyl-L-serine + trdrd <-> Sulfite + trdox + Acetate + H+ + L-Cysteine  (cytosol)
   Genes: gvg:HMPREF0421_21031 or gva:HMPREF0424_0640 or pfla:Pflav_073950

18. Citrate Oxaloacetate-Lyase (Forming Acetate From The Pro-S Carboxymethyl Group Of Citrate) (rxn00265_c), EC 4.1.3.6
   Citrate <-> Acetate + Oxaloacetate  (cytosol)

19. Amp,Sulfite:Thioredoxin-Disulfide Oxidoreductase(Adenosine-5'-Phosphosulfate-Forming) (rxn05256_c), EC 1.8.4.10
   APS + trdrd <-> AMP + H+ + Sulfite + trdox  (cytosol)

20. Hydrogen Sulfide Nadp Oxidoreductase (rxn31408_c)
   3 H2O + NADP + H2S <-> NADPH + 5 H+ + Sulfite  (cytosol)

21. Monocarboxylic acid amide amidohydrolase (rxn06522_c), EC 3.5.1.4
   Monocarboxylic acid amide + H2O <-> Carboxylic acid + NH3  (cytosol)
   Genes: lagg:B0E33_10030 or vei:Veis_0353

22. precorrin-6Y C5,15-methyltransferase (decarboxylating) (rxn04051_c), EC 2.1.1.132
   Cobalt-precorrin 6B + 2 S-Adenosyl-L-methionine <-> Cobalt-precorrin 8 + CO2 + 2 S-Adenosyl-homocysteine + H+  (cytosol)
   Genes: lmh:LMHCC_1455

23. Pled (rxn26310_c), EC 2.7.7.65
   2 GTP <-> cdiGMP + 2 PPi + 2 H+  (cytosol)
   Genes: pcay:FRD00_28285 or cpaf:C6V80_04745 or gba:J421_2715 or scl:sce8626 or mpy:Mpsy_1340 or mbu:Mbur_1899

24. Cyanoglycoside glucohydrolase (rxn32425_c), EC 3.2.1.21
   Cyanoglycoside + H2O <-> Cyanohydrin + D-Glucose  (cytosol)
   Genes: now:GBF35_11770

25. B-Galactosidase (rxn29965_c), EC 3.2.1.108, 3.2.1.23
   Galactose + D-Glucose -> LACT + H2O  (cytosol)
   Genes: bbf:BBB_0459

26. Fructokinase (rxn33497_c), EC 2.7.1.1, 2.7.1.4
   ATP + D-Fructose <-> ADP + H+ + D-fructose-6-phosphate  (cytosol)
   Genes: gva:HMPREF0424_0462

27. tRNA-guanine:queuine tRNA-ribosyltransferase (rxn06485_c), EC 2.4.2.29
   Base Q + tRNA guanine <-> tRNA queuine + Guanine  (cytosol)
   Genes: gva:HMPREF0424_1343

28. Glucose 6-Phosphate Dehydrogenase (G6P-A) (rxn35355_c), EC 1.1.1.49
   NADP + 6-O-phosphonato-alpha-D-glucopyranose <-> NADPH + H+ + 6-phospho-D-glucono-1-5-lactone  (cytosol)
   Genes: gva:HMPREF0424_0185

29. biotin carboxylase (rxn34708_c), EC 6.3.4.14
   ATP + H2CO3 + Holo-[carboxylase] <-> Carboxybiotin-carboxyl-carrier protein + ADP + Phosphate + H+  (cytosol)
   Genes: gva:HMPREF0424_1199

30. Os03g0599800 protein (rxn21936_c), EC 5.4.99.30
   UDP-L-arabinofuranose <-> UDP-L-arabinose  (cytosol)
   Genes: lacy:A4V08_23345 or gva:HMPREF0424_1179

31. Atp:L-Selenomethione S-Adenosyltransferase (rxn03264_c), EC 2.5.1.6
   H2O + ATP + Selenomethionine <-> Se-Adenosylselenomethionine + Phosphate + PPi + H+  (cytosol)
   Genes: gva:HMPREF0424_0913

32. R05617_c (rxn31476_c)
   14 Farnesylfarnesylgeraniol + 37 1-4-Dihydroxy-2-naphthoate <-> 47 2dmmq7 + 27 CO2 + 14 PPi + 135 H+  (cytosol)
   Genes: gva:HMPREF0424_0615

33. Alpha-Amylase, Amy3, Putative / 1,4-Alpha-D-Glucan Glucanohydrolase, Putative (rxn31228_c), EC 3.2.1.1
   Starch <-> Dextrin  (cytosol)
   Genes: gva:HMPREF0424_1294 or gva:HMPREF0424_0609

34. CTP:tRNA cytidylyltransferase (rxn16221_c), EC 2.7.7.72
   tRNA with a 3' cytidine + CTP <-> tRNA with a 3' CC + PPi + H+  (cytosol)
   Genes: chu:CHU_2535

35. ATP:tRNA adenylyltransferase (rxn16223_c), EC 2.7.7.72
   tRNA with a 3' CC + ATP <-> tRNA with a 3' CCA end + PPi + H+  (cytosol)
   Genes: chu:CHU_2535

36. rxn41598_c, EC 1.18.6.2
   N2 + 12 Reduced-ferredoxins + 40 H2O + 40 ATP <-> 3 H2 + 12 Oxidized-ferredoxins + 40 ADP + 40 Phosphate + 2 NH3 + 26 H+  (cytosol)

37. nitrogenase (rxn10580_c)
   32 H2O + 32 ATP + N2 + 8 ferredoxin (reduced) 2[4Fe-4S] <-> 32 ADP + 32 Phosphate + 2 NH3 + 22 H+ + H2 + 8 ferredoxin (oxidized) 2[4Fe-4S]  (cytosol)

38. Threonine dehydrogenase (rxn13847_c)
   Acetyl-CoA + Glycine + H2 -> CoA + L-Threonine  (cytosol)

39. indolepyruvate ferredoxin oxidoreductase (phenylpyvurate) (rxn10562_c)
   2 ferredoxin (oxidized) 2[4Fe-4S] + CoA + Phenylpyruvate <-> 2 ferredoxin (reduced) 2[4Fe-4S] + CO2 + H+ + Phenylacetyl-CoA  (cytosol)

40. Phosphatidylglycerol synthase (n-C14:0) (rxn09109_c), EC 2.7.8.5
   CDP-1,2-ditetradecanoylglycerol + Glycerol-3-phosphate <-> Phosphatidylglycerophosphate ditetradecanoyl + CMP  (cytosol)

41. Lipid composition (lipid_rxn)
   0.005 Phosphatidylglycerol dioctadecanoyl + 0.005 Diglucosyl-1,2 dipalmitoylglycerol + 0.005 Diglucosyl-1,2 dimyristoylglycerol + 0.005 Monoglucosyl-1,2 dipalmitoylglycerol + 0.005 Phosphatidylglycerophosphate ditetradecanoyl + 0.005 Phosphatidylglycerophosphate dihexadecanoyl + 0.005 Monoglucosyl-1,2 dimyristoylglycerol -> Lipid  (cytosol)

42. CTP:Sedoheptulose 7-phosphate 1-phosphotransferase (rxn01346_c), EC 2.7.1.11
   CTP + Sedoheptulose7-phosphate <-> H+ + CDP + Sedoheptulose 1,7-bisphosphate  (cytosol)

43. UTP:Sedoheptulose 7-phosphate 1-phosphotransferase (rxn01347_c), EC 2.7.1.11
   UTP + Sedoheptulose7-phosphate <-> UDP + H+ + Sedoheptulose 1,7-bisphosphate  (cytosol)

44. RNA transcription (rna_rxn)
   0.5 CTP + 0.5 UTP + 2 ATP + 0.5 GTP + H2O -> RNA transcription + 2 ADP + 2 Phosphate + PPi  (cytosol)

45. protoporphyrinogen oxidase anaerobic (rxn13893_c)
   ProtoporphyrinogenIX <-> 6 H+ + Protoporphyrin  (cytosol)

46. Protoporphyrinogen oxidase (rxn28460_c), EC 1.3.3.4
   3 O2 + 6 H+ + ProtoporphyrinogenIX <-> 6 H2O + Protoporphyrin  (cytosol)

47. Peptidoglycan synthesis (peptidoglycan_rxn)
   Undecaprenyl-diphospho-N-acetylmuramoyl-(N-acetylglucosamine)-L-alanyl-gamma-D-glutamyl-L-lysyl-D-alanyl-D-alanine + Undecaprenyl-diphospho-N-acetylmuramoyl--N-acetylglucosamine-L-ala-D-glu-meso-2-6-diaminopimeloyl-D-ala-D-ala + 4 ATP + H2O -> generic peptidoglycan (mass) + Bactoprenyl diphosphate + 0.5 D-Alanine + 4 ADP + 4 Phosphate  (cytosol)

48. UDP-N-acetylmuramoyl-L-alanyl-D-gamma-glutamyl-meso-2,6-diaminopimelate-D-alanine L,D-carboxypeptidase (rxn09359_c)
   UDP-N-acetylmuramoyl-L-alanyl-D-gamma-glutamyl-meso-2,6-diaminopimelate-D-alanine + H2O <-> D-Alanine + UDP-N-acetylmuramoyl-L-alanyl-D-gamma-glutamyl-meso-2-6-diaminopimelate  (cytosol)

49. undecaprenyl-diphosphate synthase (rxn30323_c)
   (E,E,E,E,E,E,E,Z,Z) Decaprenyl diphosphate + Isopentenyldiphosphate <-> PPi + H+ + Bactoprenyl diphosphate  (cytosol)

50. Gram positive cell wall biosynthesis (GmPos_cellwall)
   0.05 Teichoic acid + 1.5 generic peptidoglycan (mass) -> Cell Wall polymer  (cytosol)

51. acyl-[acyl-carrier-protein] synthetase  (n-C8:0) (rxn08022_c), EC 6.2.1.20, 6.2.1.47
   octanoate + ATP + ACP <-> PPi + AMP + H+ + Octanoyl-ACP  (cytosol)

52. aminopeptidase (pro-gly) (rxn08133_c), EC 3.4.11.2
   L-Prolinylglycine + H2O -> Glycine + 2 H+ + L-Proline  (cytosol)

53. Ornithine Ketoacid Aminotransferase (rxn38906_c), EC 2.6.1.13
   Glyoxalate + Ornithine <-> Glycine + L-Glutamate5-semialdehyde  (cytosol)

54. Phosphatidylglycerol synthase (n-C16:0) (rxn09111_c), EC 2.7.8.5
   CDP-1,2-dihexadecanoylglycerol + Glycerol-3-phosphate <-> Phosphatidylglycerophosphate dihexadecanoyl + CMP  (cytosol)

55. CDP-Diacylglycerol pyrophostatase (n-C16:0) (rxn08202_c), EC 3.6.1.26
   CDP-1,2-dihexadecanoylglycerol + H2O <-> 1,2-dihexadecanoyl-sn-glycerol 3-phosphate + CMP + H+  (cytosol)

56. palmitoyl-1-acylglycerol-3-phosphate O-acyltransferase (rxn10211_c), EC 2.3.1.51
   1-hexadecanoyl-sn-glycerol 3-phosphate + Palmitoyl-CoA <-> CoA + 1,2-dihexadecanoyl-sn-glycerol 3-phosphate  (cytosol)

57. diacylglycerol kinase (n-C16:0) (rxn34879_c), EC 2.7.1.107
   ATP + 1,2-Diacyl-sn-glycerol dihexadecanoyl <-> ADP + 1,2-dihexadecanoyl-sn-glycerol 3-phosphate  (cytosol)

58. myristoyl-UDP-glucosyltransferase (monoglucosyl) (rxn10281_c)
   1,2-Diacyl-sn-glycerol ditetradecanoyl + UDP-glucose <-> Monoglucosyl-1,2 dimyristoylglycerol + UDP  (cytosol)

59. myristoyl-UDP-glucosyltransferase (diglucosyl) (rxn10272_c)
   UDP-glucose + Monoglucosyl-1,2 dimyristoylglycerol <-> UDP + Diglucosyl-1,2 dimyristoylglycerol  (cytosol)

60. diacylglycerol kinase (n-C14:0) (rxn08295_c), EC 2.7.1.107
   ATP + 1,2-Diacyl-sn-glycerol ditetradecanoyl <-> ADP + 1,2-ditetradecanoyl-sn-glycerol 3-phosphate  (cytosol)

61. myristoyl-1-acylglycerol-3-phosphate O-acyltransferase (rxn10212_c), EC 2.3.1.51
   Myristoyl-CoA + 1-tetradecanoyl-sn-glycerol 3-phosphate + H+ <-> 1,2-ditetradecanoyl-sn-glycerol 3-phosphate + CoA  (cytosol)

62. CDP-Diacylglycerol pyrophostatase (n-C14:0) (rxn08200_c), EC 3.6.1.26
   CDP-1,2-ditetradecanoylglycerol + H2O <-> CMP + H+ + 1,2-ditetradecanoyl-sn-glycerol 3-phosphate  (cytosol)

63. DNA replication (dna_rxn)
   TTP + dATP + 0.5 dCTP + 0.5 dGTP + 4 ATP + H2O -> DNA replication + 4 ADP + 4 Phosphate + PPi  (cytosol)

64. Sodium Pump (rxn18910_c), EC 3.6.3.9, 7.2.2.l
   2 K+ [extracellular] + 3 Na+ [extracellular] + H2O [extracellular] + ATP [cytosol] <-> ADP [cytosol] + Phosphate [cytosol] + H+ [cytosol] + 2 K+ [cytosol] + 3 Na+ [cytosol]

65. 5',5'''-P-1,P-4-tetraphosphate phosphorylase (rxn12854_c)
   ADP + GTP + H+ <-> H2O + Phosphate + AppppA  (cytosol)

66. palmitoyl-UDP-glucosyltransferase (monoglucosyl) (rxn10280_c)
   1,2-Diacyl-sn-glycerol dihexadecanoyl + UDP-glucose <-> UDP + Monoglucosyl-1,2 dipalmitoylglycerol  (cytosol)

67. palmitoyl-UDP-glucosyltransferase (diglucosyl) (rxn10271_c)
   UDP-glucose + Monoglucosyl-1,2 dipalmitoylglycerol <-> UDP + Diglucosyl-1,2 dipalmitoylglycerol  (cytosol)

68. Nicotinate Nucleotide Pyrophosphate Phosphoribosyltransferase Carboxylating (rxn31437_c)
   3 Quinolinate + H+ + 5 PRPP -> 6 PPi + 13 CO + 3 Nicotinate ribonucleotide  (cytosol)

69. UDP-N-acetylmuramate:L-alanyl-gamma-D-glutamyl-meso-diaminopimelate-D-alanine ligase (rxn09360_c)
   L-alanine-D-glutamate-meso-2,6-diaminoheptanedioate-D-alanine + ATP + UDP-MurNAc <-> ADP + Phosphate + H+ + UDP-N-acetylmuramoyl-L-alanyl-D-gamma-glutamyl-meso-2,6-diaminopimelate-D-alanine  (cytosol)

70. Glycerol-3-Phosphate: Acyl-Coa Acyltransferase (16:0) (rxn10202_c), EC 2.3.1.15
   H+ + Glycerol-3-phosphate + Palmitoyl-CoA <-> CoA + 1-hexadecanoyl-sn-glycerol 3-phosphate  (cytosol)

71. acyl carrier protein synthase, mitochondrial (rxn09532_c)
   H2O + CoA -> Adenosine 3-5-bisphosphate + 2 H+ + Phosphopantetheine  (cytosol)

72. 3'(2'),5'-BISPHOSPHATE-NUCLEOTIDASE-RXN (rxn32810_c), EC 3.1.3.7
   Adenosine 3-5-bisphosphate + H2O -> Phosphate + AMP  (cytosol)
   Genes: dal:Dalk_2742 or kst:KSMBR1_2007 or gva:HMPREF0424_0442

73. myristoyl-glycerol-3-phosphate O-acyltransferase (rxn10203_c), EC 2.3.1.15
   Glycerol-3-phosphate + Myristoyl-CoA <-> CoA + 1-tetradecanoyl-sn-glycerol 3-phosphate  (cytosol)

74. Aldehyde Dehydrogenase [Nad(P)+] (rxn36496_c), EC 1.2.1.5
   NADPH + octanoate -> H2O + NADP + 6 H+ + alpha-Tolualdehyde  (cytosol)

75. fatty-acid--CoA ligase (n-C24:0), peroxisomal (rxn09446_c)
   ATP + CoA + tetracosanoate -> Lignoceroyl-CoA + PPi + AMP + H+  (cytosol)

76. fatty acid oxidation (tetradecansoyl-CoA), peroxisomal (rxn09463_c)
   Lignoceroyl-CoA + 3 H2O + 3 NAD + 3 O2 + 3 CoA <-> 3 NADH + 3 Acetyl-CoA + 3 H2O2 + 3 H+ + strcoa  (cytosol)

77. Fatty acid oxidation (double bond on odd num. carbon), peroxisomal (rxn09471_c)
   6 H2O + 6 NAD + 5 O2 + 6 CoA + Tetradecenoyl-CoA <-> 6 NADH + 7 Acetyl-CoA + 5 H2O2 + 7 H+  (cytosol)

78. stearoyl-1-acylglycerol-3-phosphate O-acyltransferase (rxn10213_c), EC 2.3.1.51
   strcoa + 1-octadecanoyl-sn-glycerol 3-phosphate + H+ <-> 1,2-dioctadecanoyl-sn-glycerol 3-phosphate + CoA  (cytosol)

79. cardiolipin hydrolase (periplasm, n-C18:0) (rxn08224_c)
   cardiolipin tetraoctadecanoyl + H2O <-> 1,2-dioctadecanoyl-sn-glycerol 3-phosphate + Phosphatidylglycerol dioctadecanoyl  (cytosol)

80. cardiolipin synthase (periplasmic, n-C18:0) (rxn08231_c)
   2 Phosphatidylglycerol dioctadecanoyl <-> Glycerol + cardiolipin tetraoctadecanoyl  (cytosol)

81. Hydrogen-sulfide:ferredoxin oxidoreductase (rxn11987_c), EC 1.8.7.1
   3 H2O + Selenide + 6 Oxidizedferredoxin <-> 7 H+ + Selenite + 6 Reducedferredoxin  (cytosol)

82. Hydrogen selenide:NADP+ oxidoreductase (rxn06418_c), EC 1.8.1.2
   3 H2O + 3 NADPH + Selenide <-> 3 NADP + 10 H+ + Selenite  (cytosol)

83. (E)-Octaprenyl-Diphosphate:Isopentenyl-Diphosphate Octaprenyltranstransferase (rxn05028_c), EC 2.5.1.-, 2.5.1.84, 2.5.1.85
   Isopentenyldiphosphate + Farnesylfarnesylgeraniol -> Solanesyl diphosphate + PPi + H+  (cytosol)

84. OPPSYN-RXN (rxn38904_c), EC 2.5.1.-
   Isopentenyldiphosphate + Solanesyl diphosphate -> PPi + H+ + (2E,6E,10E,14E,18E,22E,26E,30E,34E)-3,7,11,15,19,23,27,31,35,39-decamethyltetraconta-2,6,10,14,18,22,26,30,34,38-decaen-1-yl diphosphate  (cytosol)

85. undecaprenyl-diphosphate synthase (rxn30322_c)
   (2E,6E,10E,14E,18E,22E,26E,30E,34E)-3,7,11,15,19,23,27,31,35,39-decamethyltetraconta-2,6,10,14,18,22,26,30,34,38-decaen-1-yl diphosphate + Isopentenyldiphosphate -> PPi + H+ + Bactoprenyl diphosphate  (cytosol)

86. Teichoic acid biosynthesis (teichoicacid_rxn)
   N-Acetyl-beta-D-mannosaminyl-1,4-N-acetyl-D- glucosaminyldiphosphoundecaprenol + CDPglycerol -> Teichoic acid + CMP  (cytosol)

87. Biotin synthase (rxn12868_c)
   H2O + ATP + 2 NAD + H2S + Dethiobiotin -> 2 NADH + PPi + AMP + 3 H+ + BIOT  (cytosol)

88. Myristicoyl-CoA desaturase (n-C14:0CoA -> n-C14:1CoA) (rxn09460_c)
   NADPH + O2 + 2 H+ + Myristoyl-CoA <-> 2 H2O + NADP + Tetradecenoyl-CoA  (cytosol)

89. Decaprenyl diphosphate synthase (rxn39069_c)
   7 Isopentenyldiphosphate + Farnesyldiphosphate <-> 7 PPi + 7 H+ + (E,E,E,E,E,E,E,Z,Z) Decaprenyl diphosphate  (cytosol)

90. rxn40643_c, EC 1.14.14.47
   3 Reduced-flavodoxins + 4 O2 + 2 L-Arginine + 4 H+ <-> 2 NO + 3 Oxidized-flavodoxins + 4 H2O + 2 Citrulline  (cytosol)